Streptomycin biosynthesis in Rothia dentocariosa ATCC 17931
Subsystem of 762948.4 (emmamglass/Bacterial_Pathogens_GENRE_Database), a genome-scale metabolic model of Rothia dentocariosa ATCC 17931. It holds 3 reactions and 4 genes.
The model file names no subsystems; reactions are grouped by the subsystem or pathway that their identifiers have in BiGG, VMH, KEGG or MetaCyc, so a group may be only a fragment of its pathway.
Gene identifiers with a prefix, such as raj:RA11412_1128, appear to be sequence matches in KEGG and can belong to other species.

- dTDP-4-oxo-L-rhamnose + NADPH + H+ <=> dTDP-rhamnose + NADP in the cytosol. Dtdp-4-Dehydrorhamnose Reductase (EC 1.1.1.133), encoded by raj:RA11412_1128.
- Glucose-1-phosphate + TTP <=> PPi + dTDPglucose in the cytosol. Dttp:Alpha-D-Glucose-1-Phosphate Thymidylyltransferase (EC 2.7.7.24), encoded by xyl:ET495_09035 or rdn:HMPREF0733_11435.
- dTDPglucose => dTDP-4-oxo-6-deoxy-D-glucose + H2O in the cytosol. Dtdp-Glucose 4,6-Dehydratase (EC 4.2.1.46), encoded by rdn:HMPREF0733_11436.

Genes: raj:RA11412_1128, xyl:ET495_09035, rdn:HMPREF0733_11435, rdn:HMPREF0733_11436